Cardiolipin Biosynthesis CL(a-13:0/i-14:0/i-15:0/i-17:0) (SMP0046071, PW046977)

Organism: Homo sapiens
Category: Disease

Description:
Cardiolipin (CL) is an important component of the inner mitochondrial membrane where it constitutes about 20% of the total lipid composition. It is essential for the optimal function of numerous enzymes that are involved in mitochondrial energy metabolism. (Wikipedia) Cardiolipin biosynthesis occurs mainly in the mitochondria, but there also exists an alternative synthesis route for CDP-diacylglycerol that takes place in the endoplasmic reticulum. This second route may supplement this pathway. All membrane-localized enzymes are coloured dark green in the image. First, dihydroxyacetone phosphate (or glycerone phosphate) from glycolysis is used by the cytosolic enzyme glycerol-3-phosphate dehydrogenase [NAD(+)] to synthesize sn-glycerol 3-phosphate. Second, the mitochondrial outer membrane enzyme glycerol-3-phosphate acyltransferase esterifies an acyl-group to the sn-1 position of sn-glycerol 3-phosphate to form 1-acyl-sn-glycerol 3-phosphate (lysophosphatidic acid or LPA). Third, the enzyme 1-acyl-sn-glycerol-3-phosphate acyltransferase converts LPA into phosphatidic acid (PA or 1,2-diacyl-sn-glycerol 3-phosphate) by esterifying an acyl-group to the sn-2 position of the glycerol backbone. PA is then transferred to the inner mitochondrial membrane to continue cardiolipin synthesis. Fourth, magnesium-dependent phosphatidate cytidylyltransferase catalyzes the conversion of PA into CDP-diacylglycerol. Fifth, CDP-diacylglycerol--glycerol-3-phosphate 3-phosphatidyltransferase synthesizes phosphatidylglycerophosphate (PGP). Sixth, phosphatidylglycerophosphatase and protein-tyrosine phosphatase dephosphorylates PGP to form phosphatidylglycerol (PG). Last, cardiolipin synthase catalyzes the synthesis of cardiolipin by transferring a phosphatidyl group from a second CDP-diacylglycerol to PG. It requires a divalent metal cation cofactor. Newly synthesized cardiolipins undergo remodeling, a process carried out by the enzyme tafazzin. A mutated tafazzin gene disrupts this post-synthetic remodeling and causes Barth syndrome (BTHS), an X-linked human disease (PMID: 16973164). BTHS patients seem to lack acyl specificity and consequently, many potential cardiolipin species can exist (PMID: 16226238).

Reactions:
1. NADH + Dihydroxyacetone phosphate + Hydrogen Ion => NAD + Glycerol 3-phosphate; catalysed by Glycerol-3-phosphate dehydrogenase [NAD(+)], cytoplasmic (GPD1)
2. Anteisotridecanoyl-CoA + Glycerol 3-phosphate => Coenzyme A + LPA(a-13:0/0:0); catalysed by Glycerol-3-phosphate acyltransferase 1, mitochondrial (GPAM)
3. LPA(a-13:0/0:0) + Isotetradecanoyl-CoA => Coenzyme A + PA(a-13:0/i-14:0); catalysed by 1-acyl-sn-glycerol-3-phosphate acyltransferase epsilon (AGPAT5)
4. Cytidine triphosphate + PA(a-13:0/i-14:0) => CDP-DG(a-13:0/i-14:0) + Pyrophosphate; catalysed by Phosphatidate cytidylyltransferase 2 (CDS2); EC 2.7.7.41
5. CDP-DG(a-13:0/i-14:0) + Glycerol 3-phosphate => Cytidine monophosphate + PGP(a-13:0/i-14:0); catalysed by CDP-diacylglycerol--glycerol-3-phosphate 3-phosphatidyltransferase, mitochondrial (PGS1); EC 2.7.8.5
6. Water + PGP(a-13:0/i-14:0) => PG(a-13:0/i-14:0) + Phosphate; catalysed by Phosphatidylglycerophosphatase and protein-tyrosine phosphatase 1 (PTPMT1)
7. CDP-DG(i-15:0/i-17:0) + PG(a-13:0/i-14:0) => Cytidine monophosphate + CL(a-13:0/i-14:0/i-15:0/i-17:0); catalysed by Cardiolipin synthase (CRLS1)

Linked pathways:
Glycolysis via Dihydroxyacetone phosphate

Proteins:
Phosphatidate cytidylyltransferase 2 (CDS2, O95674); Cardiolipin synthase (CRLS1, Q9UJA2); CDP-diacylglycerol--glycerol-3-phosphate 3-phosphatidyltransferase, mitochondrial (PGS1, Q32NB8); Glycerol-3-phosphate acyltransferase 1, mitochondrial (GPAM, Q9HCL2); Glycerol-3-phosphate dehydrogenase [NAD(+)], cytoplasmic (GPD1, P21695); Phosphatidylglycerophosphatase and protein-tyrosine phosphatase 1 (PTPMT1, Q8WUK0); 1-acyl-sn-glycerol-3-phosphate acyltransferase epsilon (AGPAT5, Q9NUQ2)

Metabolites:
Anteisotridecanoyl-CoA; CDP-DG(a-13:0/i-14:0); CDP-DG(i-15:0/i-17:0); CL(a-13:0/i-14:0/i-15:0/i-17:0); Coenzyme A; Cytidine monophosphate; Cytidine triphosphate; Dihydroxyacetone phosphate; Glycerol 3-phosphate; Hydrogen Ion; Isotetradecanoyl-CoA; LPA(a-13:0/0:0); NAD; NADH; PA(a-13:0/i-14:0); PG(a-13:0/i-14:0); PGP(a-13:0/i-14:0); Phosphate; Pyrophosphate; Water

References:
PMID 16678169, PMID 21173190, PMID 22409430, PMID 18238778, PMID 16460752, PMID 24549054, PMID 7772607, PMID 14702039, PMID 17974005